1167_or_mb1_mdr_rdr_dp_mb2_lib_bz_fix (JorgeAEP/JorgeEspejel_MasterThesis): Membrane Lipid Metabolism
Organism: an organism or community that the file does not name
41 reactions and 12 genes.
The model file names no subsystems; reactions are grouped by the subsystem or pathway that their identifiers have in BiGG, VMH, KEGG or MetaCyc, so a group may be only a fragment of its pathway.

1. Acetyl-CoA acyltransferase (hexadecanoyl-CoA), (r)
   3-Oxooctadecanoyl-CoA + CoA ⇌ Acetyl-CoA + Palmitoyl-CoA (n-C16:0CoA)  (cytosol)
   Rhea 35279, 35280; MetaNetX MNXR95204

2. Acetyl-CoA C-acetyltransferase, EC 2.3.1.9
   2 Acetyl-CoA ⇌ Acetoacetyl-CoA + CoA  (cytosol)
   Genes: BDLOJB_00854 or BDLOJB_01040
   Rhea 21036, 21037; KEGG R00238; MetaNetX MNXR95194

3. 3-hydroxyacyl-CoA dehydrogenase (acetoacetyl-CoA), EC 1.1.1.35
   Acetoacetyl-CoA + H+ + NADH ⇌ (S)-3-Hydroxybutanoyl-CoA + NAD+  (cytosol)
   Genes: BDLOJB_04434
   Rhea 30799, 30800; KEGG R01975; MetaNetX MNXR100541

4. 3-hydroxyacyl-CoA dehydratase (3-hydroxybutanoyl-CoA), EC 4.2.1.150, 4.2.1.17, 4.2.1.55
   (S)-3-Hydroxybutanoyl-CoA ⇌ Crotonoyl-CoA + H2O  (cytosol)
   Genes: BDLOJB_02426
   Rhea 26558, 26559; KEGG R03026; MetaNetX MNXR97883

5. Acyl-CoA dehydrogenase (butanoyl-CoA)
   Crotonoyl-CoA + FADH2 → Butanoyl-CoA + FAD  (cytosol)
   Genes: BDLOJB_01935 or BDLOJB_02974

6. Acetyl-CoA C-acyltransferase (butanoyl-CoA) (r), EC 2.3.1.16, 2.3.1.9
   Acetyl-CoA + Butanoyl-CoA ⇌ 3-Oxohexanoyl-CoA + CoA  (cytosol)
   Genes: BDLOJB_01040
   Rhea 31111, 31112; KEGG R01177; MetaNetX MNXR95196

7. 3-hydroxyacyl-CoA dehydrogenase (3-oxohexanoyl-CoA), EC 1.1.1.211, 1.1.1.35
   3-Oxohexanoyl-CoA + H+ + NADH ⇌ (S)-3-Hydroxyhexanoyl-CoA + NAD+  (cytosol)
   Genes: BDLOJB_01039 or BDLOJB_04434
   Rhea 31143, 31144; KEGG R04748; MetaNetX MNXR100543

8. 3-hydroxyacyl-CoA dehydratase (3-hydroxyhexanoyl-CoA), EC 4.2.1.17, 4.2.1.74
   (S)-3-Hydroxyhexanoyl-CoA ⇌ H2O + Trans-Hex-2-enoyl-CoA  (cytosol)
   Genes: BDLOJB_02426
   Rhea 30547, 30548; KEGG R04749; MetaNetX MNXR97886

9. Acyl-CoA dehydrogenase (hexanoyl-CoA), EC 1.3.99.3
   FAD + Hexanoyl-CoA (n-C6:0CoA) ⇌ FADH2 + Trans-Hex-2-enoyl-CoA  (cytosol)
   Genes: BDLOJB_01935
   MetaNetX MNXR95303

10. Acyl-CoA dehydrogenase (butanoyl-CoA), EC 1.3.3.6, 1.3.8.1, 1.3.8.7, 1.3.99.-, 1.3.99.3
   Butanoyl-CoA + FAD → Crotonoyl-CoA + FADH2  (cytosol)
   Genes: BDLOJB_01935
   Rhea 24004, 24005; KEGG R01175; MetaNetX MNXR95302

11. Acetyl-CoA C-acyltransferase (hexanoyl-CoA) (r), EC 2.3.1.9
   Acetyl-CoA + Hexanoyl-CoA (n-C6:0CoA) ⇌ 3-Oxooctanoyl-CoA + CoA  (cytosol)
   Genes: BDLOJB_01040
   MetaNetX MNXR95197

12. 3-hydroxyacyl-CoA dehydrogenase (3-oxooctanoyl-CoA), EC 1.1.1.211, 1.1.1.35
   3-Oxooctanoyl-CoA + H+ + NADH ⇌ (S)-3-Hydroxyoctanoyl-CoA + NAD+  (cytosol)
   Genes: BDLOJB_01039 or BDLOJB_04434
   Rhea 31195, 31196; KEGG R04745; MetaNetX MNXR100544

13. 3-hydroxyacyl-CoA dehydratase (3-hydroxyoctanoyl-CoA), EC 4.2.1.17, 4.2.1.74
   (S)-3-Hydroxyoctanoyl-CoA ⇌ H2O + Trans-Oct-2-enoyl-CoA  (cytosol)
   Genes: BDLOJB_02426
   Rhea 31199, 31200; KEGG R04746; MetaNetX MNXR97888

14. Acyl-CoA dehydrogenase (octanoyl-CoA), EC 1.3.3.6, 1.3.8.7, 1.3.8.8, 1.3.99.-, 1.3.99.3
   FAD + Octanoyl-CoA (n-C8:0CoA) ⇌ FADH2 + Trans-Oct-2-enoyl-CoA  (cytosol)
   Genes: BDLOJB_01935
   Rhea 30943, 30944; KEGG R03777; MetaNetX MNXR95304

15. Acetyl-CoA C-acyltransferase (octanoyl-CoA) (r), EC 2.3.1.16, 2.3.1.9
   Acetyl-CoA + Octanoyl-CoA (n-C8:0CoA) ⇌ 3-Oxodecanoyl-CoA + CoA  (cytosol)
   Genes: BDLOJB_01040
   Rhea 31087, 31088; KEGG R03778; MetaNetX MNXR95198

16. 3-hydroxyacyl-CoA dehydrogenase (3-oxodecanoyl-CoA), EC 1.1.1.211, 1.1.1.35
   3-Oxodecanoyl-CoA + H+ + NADH ⇌ (S)-3-Hydroxydecanoyl-CoA + NAD+  (cytosol)
   Genes: BDLOJB_01039 or BDLOJB_04434
   Rhea 31187, 31188; KEGG R04743; MetaNetX MNXR100545

17. 3-hydroxyacyl-CoA dehydratase (3-hydroxydecanoyl-CoA), EC 4.2.1.17, 4.2.1.74
   (S)-3-Hydroxydecanoyl-CoA ⇌ Trans-Dec-2-enoyl-CoA + H2O  (cytosol)
   Genes: BDLOJB_02426
   Rhea 31191, 31192; KEGG R04744; MetaNetX MNXR97889

18. Acyl-CoA dehydrogenase (decanoyl-CoA), EC 1.3.99.3
   Decanoyl-CoA (n-C10:0CoA) + FAD ⇌ Trans-Dec-2-enoyl-CoA + FADH2  (cytosol)
   Genes: BDLOJB_01935
   MetaNetX MNXR95298

19. Acetyl-CoA C-acyltransferase (decanoyl-CoA) (r), EC 2.3.1.9
   Acetyl-CoA + Decanoyl-CoA (n-C10:0CoA) ⇌ 3-Oxododecanoyl-CoA + CoA  (cytosol)
   Genes: BDLOJB_01040
   MetaNetX MNXR95199

20. 3-hydroxyacyl-CoA dehydrogenase (3-oxododecanoyl-CoA), EC 1.1.1.211, 1.1.1.35
   3-Oxododecanoyl-CoA + H+ + NADH ⇌ (S)-3-Hydroxydodecanoyl-CoA + NAD+  (cytosol)
   Genes: BDLOJB_01039 or BDLOJB_04434
   Rhea 31179, 31180; KEGG R04741; MetaNetX MNXR100546

21. 3-hydroxyacyl-CoA dehydratase (3-hydroxydodecanoyl-CoA), EC 4.2.1.17, 4.2.1.74
   (S)-3-Hydroxydodecanoyl-CoA ⇌ Trans-Dodec-2-enoyl-CoA + H2O  (cytosol)
   Genes: BDLOJB_02426
   Rhea 31075, 31076; KEGG R04170; MetaNetX MNXR97890

22. Acyl-CoA dehydrogenase (dodecanoyl-CoA), EC 1.3.3.6, 1.3.8.7, 1.3.8.8, 1.3.99.-, 1.3.99.3
   Dodecanoyl-CoA (n-C12:0CoA) + FAD ⇌ Trans-Dodec-2-enoyl-CoA + FADH2  (cytosol)
   Genes: BDLOJB_01935
   Rhea 31039, 31040; KEGG R03857; MetaNetX MNXR95299

23. Acetyl-CoA C-acyltransferase (tetradecanoyl-CoA) (r), EC 2.3.1.155, 2.3.1.16, 2.3.1.9
   Acetyl-CoA + Tetradecanoyl-CoA (n-C14:0CoA) ⇌ 3-Oxohexadecanoyl-CoA + CoA  (cytosol)
   Genes: BDLOJB_01040
   Rhea 18161, 18162; KEGG R03991; MetaNetX MNXR95203

24. 3-hydroxyacyl-CoA dehydrogenase (3-oxohexadecanoyl-CoA), EC 1.1.1.211, 1.1.1.35
   3-Oxohexadecanoyl-CoA + H+ + NADH ⇌ (S)-3-Hydroxyhexadecanoyl-CoA + NAD+  (cytosol)
   Genes: BDLOJB_01039 or BDLOJB_04434
   Rhea 31159, 31160; KEGG R04737; MetaNetX MNXR100548

25. 3-hydroxyacyl-CoA dehydratase (3-hydroxyhexadecanoyl-CoA), EC 4.2.1.17, 4.2.1.74
   (S)-3-Hydroxyhexadecanoyl-CoA ⇌ H2O + Trans-Hexadec-2-enoyl-CoA  (cytosol)
   Genes: BDLOJB_02426
   Rhea 31163, 31164; KEGG R04738; MetaNetX MNXR97892

26. Acyl-CoA dehydrogenase (hexadecanoyl-CoA), EC 1.3.3.6, 1.3.8.7, 1.3.8.8, 1.3.8.9, 1.3.99.-, 1.3.99.3
   FAD + Palmitoyl-CoA (n-C16:0CoA) ⇌ FADH2 + Trans-Hexadec-2-enoyl-CoA  (cytosol)
   Genes: BDLOJB_01935
   Rhea 30747, 30748; KEGG R01279; MetaNetX MNXR95301

27. 3-cis-2-trans-enoyl-CoA isomerase, EC 5.3.3.8
   Hexadecenoyl-CoA (n-C16:1CoA) ⇌ Trans-Hexadec-2-enoyl-CoA  (cytosol)
   Genes: BDLOJB_02426
   MetaNetX MNXR96941

28. Acetyl-CoA carboxylase, EC 6.4.1.2
   Acetyl-CoA + ATP + Bicarbonate → ADP + H+ + Malonyl CoA + Phosphate  (cytosol)
   Genes: BDLOJB_02963 or (BDLOJB_01432 and BDLOJB_02127) or (BDLOJB_01432 and BDLOJB_02128) or (BDLOJB_01432 and BDLOJB_02963) or (BDLOJB_02127 and BDLOJB_02963) or (BDLOJB_01432 and BDLOJB_02127 and BDLOJB_02128) or (BDLOJB_01432 and BDLOJB_02127 and BDLOJB_02963) or (BDLOJB_01432 and BDLOJB_02128 and BDLOJB_02963)
   Rhea 11308, 11309; KEGG R00742; MetaNetX MNXR95219

29. Acetyl-CoA:oxalate CoA-transferase
   Acetyl-CoA + Oxalate ⇌ Acetate + Oxalyl-CoA  (cytosol)
   Genes: BDLOJB_00409

30. Acetyl-CoA C-acyltransferase (3-oxovaleryl-CoA)
   Acetyl-CoA + Propanoyl-CoA ⇌ 3-Ocopentanoyl-CoA + CoA  (cytosol)
   MetaNetX MNXR105195

31. 3-hydroxyacyl-CoA dehydrogenase (3-hydroxyacyl-CoA dehydrogenase (3-oxovaleryl-CoA))
   3-Ocopentanoyl-CoA + H+ + NADH ⇌ 3-Hydroxypentoyl-CoA + NAD+  (cytosol)
   Genes: BDLOJB_04434
   MetaNetX MNXR100745

32. 3-hydroxyacyl-CoA dehydratase (3-hydroxypentanoyl-CoA)
   3-Hydroxypentoyl-CoA ⇌ H2O + Pent-2-enoyl-CoA  (cytosol)
   Genes: BDLOJB_02426
   MetaNetX MNXR105198

33. Acyl-CoA dehydrogenase (tetradecanoyl-CoA), EC 1.3.3.6, 1.3.8.7, 1.3.8.8, 1.3.8.9, 1.3.99.-, 1.3.99.3
   FAD + Tetradecanoyl-CoA (n-C14:0CoA) ⇌ FADH2 + Trans-Tetradec-2-enoyl-CoA  (cytosol)
   Genes: BDLOJB_01935
   Rhea 28358, 28359; KEGG R03990; MetaNetX MNXR95300

34. 3-cis-2-trans-enoyl-CoA isomerase, EC 5.3.3.8
   Tetradecenoyl-CoA (n-C14:1CoA) ⇌ Trans-Tetradec-2-enoyl-CoA  (cytosol)
   Genes: BDLOJB_02426
   MetaNetX MNXR96940

35. 3-hydroxyacyl-CoA dehydratase (3-hydroxytetradecanoyl-CoA), EC 4.2.1.17, 4.2.1.74
   (S)-3-Hydroxytetradecanoyl-CoA ⇌ H2O + Trans-Tetradec-2-enoyl-CoA  (cytosol)
   Genes: BDLOJB_02426
   Rhea 31171, 31172; KEGG R04740; MetaNetX MNXR97891

36. Acyl-CoA dehydrogenase (octadecanoyl-CoA)
   FAD + Stearoyl-CoA (n-C18:0CoA) ⇌ FADH2 + Trans-Octadec-2-enoyl-CoA  (cytosol)
   Genes: BDLOJB_01935
   Rhea 40843, 40844; MetaNetX MNXR95317

37. 3-cis-2-trans-enoyl-CoA isomerase, EC 5.3.3.8
   Octadecenoyl-CoA (n-C18:1CoA) ⇌ Trans-Octadec-2-enoyl-CoA  (cytosol)
   Genes: BDLOJB_02426
   MetaNetX MNXR96942

38. 3-hydroxyacyl-CoA dehydratase (3-hydroxyoctadecanoyl-CoA), EC 4.2.1.134, 4.2.1.17
   (S)-3-Hydroxyoctadecanoyl-CoA ⇌ H2O + Trans-Octadec-2-enoyl-CoA  (cytosol)
   Genes: BDLOJB_02426
   MetaNetX MNXR97893

39. 3-hydroxyacyl-CoA dehydrogenase (3-oxooctadecanoyl-CoA), peroxisomal, EC 1.1.1.35
   3-Oxooctadecanoyl-CoA + H+ + NADH ⇌ (S)-3-Hydroxyoctadecanoyl-CoA + NAD+  (cytosol)
   Genes: BDLOJB_04434
   MetaNetX MNXR100549

40. 3-hydroxyacyl-CoA dehydrogenase (3-oxotetradecanoyl-CoA), EC 1.1.1.211, 1.1.1.35
   3-Oxotetradecanoyl-CoA + H+ + NADH ⇌ (S)-3-Hydroxytetradecanoyl-CoA + NAD+  (cytosol)
   Genes: BDLOJB_01039 or BDLOJB_04434
   Rhea 31167, 31168; KEGG R04739; MetaNetX MNXR100547

41. 3-hydroxyacyl-CoA dehydrogenase (3-oxotetradecanoyl-CoA), EC 1.1.1.211, 1.1.1.35
   (S)-3-Hydroxytetradecanoyl-CoA + NAD+ → 3-Oxotetradecanoyl-CoA + H+ + NADH  (cytosol)
   Rhea 31167, 31168; KEGG R04739; MetaNetX MNXR100547

Genes: BDLOJB_00854, BDLOJB_01040, BDLOJB_02963, BDLOJB_01432, BDLOJB_02127, BDLOJB_02128, BDLOJB_01935, BDLOJB_02974, BDLOJB_00409, BDLOJB_02426, BDLOJB_04434, BDLOJB_01039